AGORA2 Escherichia coli DEC4D: Geraniol degradation
Organism: Escherichia coli DEC4D
4 reactions and 8 genes.

reaction | equation | compartment | EC | gene rule | PMID
GDPDPL: geranyl-diphosphate diphosphate-lyase [(3R)-linalool-forming] | Geranyl diphosphate + H2O <=> (3R)-Linalool + Diphosphate | cytosol | - | WP_000424181.1 or BC60_RS20125 | -
GRNLOR: geranial:NAD+ oxidoreductase | H2O + NAD+ + trans-Citral <=> Geranic acid + 2 H+ + NADH | cytosol | - | BC60_RS05870 or WP_000799956.1 | -
HMHOR: 3-hydroxy-5-methylhex-4-enoyl-CoA:NAD+ oxidoreductase | 3-Hydroxy-5-methylhex-4-enoyl-CoA + NAD+ <=> 5-Methyl-3-oxo-4-hexenoyl-CoA + H+ + NADH | cytosol | - | BC60_RS03480 or BC60_RS11290 | -
HMPGCOAAL: 3-hydroxy-3-(4-methylpent-3-en-1-yl)glutaryl-CoA acetate-lyase | 3-Hydroxy-3-(4-methylpent-3-en-1-yl)glutaryl-CoA <=> 7-Methyl-3-oxo-6-octenoyl-CoA + Acetate | cytosol | - | BC60_RS06830 or WP_000224714.1 | -